Lipopolysaccharide biosynthesis in Firmicutes bacterium CAG:124 (metagenomic species pangenome msp_0205)
Subsystem of Gut microbiome atlas model msp_0205, a genome-scale metabolic model of Firmicutes bacterium CAG:124 (metagenomic species pangenome msp_0205). It holds 4 reactions.
The model file names no subsystems; reactions are grouped by the subsystem or pathway that their identifiers have in BiGG, VMH, KEGG or MetaCyc, so a group may be only a fragment of its pathway.

- CTP + KDO → PPi + CMP-KDO in the cytosol. CTP:3-deoxy-D-manno-octulosonate cytidylyltransferase (EC 2.7.7.38), no gene assigned.
- H2O + UDP-2,3-bis(3-hydroxytetradecanoyl)glucosamine → UMP + Lipid X in the cytosol. UDP-2,3-bis(3-hydroxytetradecanoyl)glucosamine diphosphatase (EC 3.6.1.-), no gene assigned.
- UDP-2,3-bis(3-hydroxytetradecanoyl)glucosamine + Lipid X ⇌ UDP + Lipid A disaccharide in the cytosol. UDP-2,3-bis(3-hydroxytetradecanoyl)-beta-D-glucosamine:2,3-bis-(3- (EC 2.4.1.182), no gene assigned.
- H2O + D-Glycero-D-manno-heptose1-7-bisphosphate → Phosphate + H+ + D-Glycero-D-manno-heptose1-phosphate in the cytosol. D-glycero-D-manno-heptose 1,7-bisphosphate phosphatase (EC 3.1.-.-), no gene assigned.